One subsystem of Path2Models BMID000000140429, a genome-scale metabolic model of Streptococcus pneumoniae (strain Hungary19A-6): 12 reactions and 18 genes.
The model assigns no subsystems; reactions are grouped by the KEGG pathway of their KEGG reaction, so a group may be only a fragment of its pathway. Arrows are two-way because the pipeline did not curate directions.

1. ATP:thiamine-diphosphate phosphotransferase, EC 2.7.4.15, 2.7.6.2
   Thiamin triphosphate + ADP ⇌ ATP + Thiamine diphosphate  (intracellular)
   Genes: SPH_2123
   KEGG R00616

2. ATP:thiamine diphosphotransferase, EC 2.7.6.2
   H(+) + AMP + Thiamine diphosphate ⇌ ATP + Thiamine  (intracellular)
   Genes: SPH_2123
   KEGG R00619

3. Thiamin hydrolase, EC 3.5.99.2
   H2O + Thiamine ⇌ H(+) + 4-amino-5-hydroxymethyl-2-methylpyrimidine + 5-(2-hydroxyethyl)-4-methylthiazole  (intracellular)
   Genes: SPH_0809
   KEGG R02133

4. ATP:4-amino-5-hydroxymethyl-2-methylpyrimidine 5-phosphotransferase, EC 2.7.1.49
   H(+) + ADP + 4-amino-2-methyl-5-phosphonatomethylpyrimidine(2-) ⇌ ATP + 4-amino-5-hydroxymethyl-2-methylpyrimidine  (intracellular)
   Genes: SPH_0813 or MetaCyc_GHY0_794_MONOMER
   KEGG R03471

5. ATP:4-methyl-5-(2-hydroxyethyl)-thiazole 2-phosphotransferase, EC 2.7.1.50
   H(+) + ADP + 4-methyl-5-(2-phosphonatooxyethyl)thiazole(2-) ⇌ ATP + 5-(2-hydroxyethyl)-4-methylthiazole  (intracellular)
   Genes: SPH_0804 or SPH_0811 or MetaCyc_GHY0_792_MONOMER or MetaCyc_GHY0_785_MONOMER
   KEGG R04448

6. Thiamin-triphosphate phosphohydrolase, EC 3.6.1.28
   Thiamin triphosphate + H2O ⇌ H(+) + Thiamine diphosphate + phosphate  (intracellular)
   Genes: SPH_2123
   KEGG R00618

7. ATP:thiamin-phosphate phosphotransferase, EC 2.7.4.16
   ATP + thiamine(1+) monophosphate(2-) ⇌ ADP + Thiamine diphosphate  (intracellular)
   KEGG R00617

8. L-cysteine:[ThiI] sulfurtransferase, EC 2.8.1.7
   L-cysteine zwitterion + [Enzyme]-cysteine ⇌ L-alanine zwitterion + [Enzyme]-S-sulfanylcysteine  (intracellular)
   Genes: SPH_0972 or SPH_0985 or SPH_1185
   KEGG R07460

9. R07461
   [Enzyme]-S-sulfanylcysteine + C15813 ⇌ C15814  (intracellular)
   Genes: SPH_0986
   KEGG R07461

10. ATP:4-amino-2-methyl-5-phosphomethylpyrimidine phosphotransferase, EC 2.7.4.7
   2-Methyl-4-amino-5-hydroxymethylpyrimidine diphosphate + ADP ⇌ ATP + 4-amino-2-methyl-5-phosphonatomethylpyrimidine(2-)  (intracellular)
   Genes: SPH_0813 or MetaCyc_GHY0_1679_MONOMER or MetaCyc_GHY0_794_MONOMER
   KEGG R04509

11. 2-methyl-4-amino-5-hydroxymethylpyrimidine-diphosphate:4-methyl-5-(2-phosphoethyl)-thiazole 2-methyl-4-aminopyridine-5-methenyltransferase, EC 2.5.1.3
   H(+) + 2-Methyl-4-amino-5-hydroxymethylpyrimidine diphosphate + 4-methyl-5-(2-phosphonatooxyethyl)thiazole(2-) ⇌ diphosphate(3-) + thiamine(1+) monophosphate(2-)  (intracellular)
   Genes: SPH_0805 or SPH_0812 or MetaCyc_GHY0_786_MONOMER or MetaCyc_GHY0_793_MONOMER
   KEGG R03223

12. 1-Deoxy-D-xylulose-5-phosphate pyruvate-lyase (carboxylating), EC 2.2.1.7
   H(+) + pyruvate + D-glyceraldehyde 3-phosphate ⇌ CO(2) + 1-deoxy-D-xylulose 5-phosphate(2-)  (intracellular)
   Genes: MetaCyc_GHY0_2282_MONOMER
   KEGG R05636

Genes: SPH_2123, SPH_0809, SPH_0986, SPH_0972, SPH_0985, SPH_1185, SPH_0804, SPH_0811, MetaCyc_GHY0_792_MONOMER, MetaCyc_GHY0_785_MONOMER, SPH_0813, MetaCyc_GHY0_1679_MONOMER, MetaCyc_GHY0_794_MONOMER, SPH_0805, SPH_0812, MetaCyc_GHY0_786_MONOMER, MetaCyc_GHY0_793_MONOMER, MetaCyc_GHY0_2282_MONOMER

Subsystem: Thiamine metabolism